stearate biosynthesis II (bacteria and plants) in an organism or community that the file does not name
Subsystem of L_lactis_3A (DriesClose/Validation-PaRMMoSaHN), a genome-scale metabolic model of an organism or community that the file does not name. It holds 84 reactions and 9 genes.

1. Butanoate:CoA ligase (AMP-forming) (rxn00873_c0), EC 6.2.1.2, 6.2.1.3
   ATP + CoA + Butyrate => PPi + H+ + AMP + Butyryl-CoA  (cytosol)
   Genes: EABAIN_03965
   KEGG R01176; MetaNetX MNXR106852

2. Palmitate:CoA ligase (AMP-forming) (rxn00947_c0), EC 6.2.1.2, 6.2.1.3
   ATP + CoA + Palmitate => PPi + H+ + AMP + Palmitoyl-CoA  (cytosol)
   Genes: EABAIN_03965
   KEGG R01280; MetaNetX MNXR99153

3. FACOAL140(ISO) (rxn05247_c0), EC 6.2.1.2, 6.2.1.3
   ATP + CoA + fa1 => PPi + AMP + fa1coa  (cytosol)
   Genes: EABAIN_03965

4. FACOAL150(anteiso) (rxn05248_c0), EC 6.2.1.2, 6.2.1.3
   ATP + CoA + fa4 => PPi + AMP + fa4coa  (cytosol)
   Genes: EABAIN_03965

5. FACOAL150(ISO) (rxn05249_c0), EC 6.2.1.2, 6.2.1.3
   ATP + CoA + fa3 => PPi + AMP + fa3coa  (cytosol)
   Genes: EABAIN_03965

6. FACOAL160(ISO) (rxn05250_c0), EC 6.2.1.2, 6.2.1.3
   ATP + CoA + fa6 => PPi + AMP + fa6coa  (cytosol)
   Genes: EABAIN_03965

7. FACOAL170(anteiso) (rxn05251_c0), EC 6.2.1.2, 6.2.1.3
   ATP + CoA + fa12 => PPi + AMP + fa12coa  (cytosol)
   Genes: EABAIN_03965

8. FACOAL170(ISO) (rxn05252_c0), EC 6.2.1.2, 6.2.1.3
   ATP + CoA + fa11 => PPi + AMP + fa11coa  (cytosol)
   Genes: EABAIN_03965

9. Dodecanoyl-[acyl-carrier protein]:malonyl-CoA C-acyltransferase(decarboxylating, oxoacyl- and enoyl-reducing) (rxn05324_c0), EC 1.3.1.9
   H+ + NADH + (2E)-Dodecenoyl-[acp] => NAD + Dodecanoyl-ACP  (cytosol)
   Genes: EABAIN_02770 or EABAIN_03965
   KEGG R04724; MetaNetX MNXR109080

10. dodecanoyl-[acyl-carrier-protein]:malonyl-[acyl-carrier-protein] C-acyltransferase (decarboxylating) (rxn05345_c0), EC 2.3.1.180
   H+ + Dodecanoyl-ACP + Malonyl-acyl-carrierprotein- => CO2 + 3-oxotetradecanoyl-acp + ACP  (cytosol)
   Genes: EABAIN_03965 or EABAIN_04180 or EABAIN_04200
   KEGG R04726; MetaNetX MNXR109082

11. Dodecanoyl-[acyl-carrier-protein] hydrolase (rxn06556_c0), EC 3.1.2.21
   H2O + Dodecanoyl-ACP => H+ + ACP + ddca  (cytosol)
   Genes: EABAIN_04460 or EABAIN_04575 or EABAIN_13095
   KEGG R04014; MetaNetX MNXR108591

12. acyl-coenzyme A ligase (rxn09452_c0), EC 6.2.1.2, 6.2.1.3
   ATP + CoA + ddca => PPi + H+ + AMP + Lauroyl-CoA  (cytosol)
   Genes: EABAIN_03965
   MetaNetX MNXR120051

13. (3R)-3-Hydroxybutanoyl-[acyl-carrier-protein] hydro-lyase (rxn05329_c0), EC 4.2.1.59, 4.2.1.58, 4.2.1.60, 4.2.1.61
   (R)-3-Hydroxybutanoyl-[acyl-carrier protein] => H2O + But-2-enoyl-[acyl-carrier protein]  (cytosol)
   Genes: EABAIN_02765 or EABAIN_04210
   KEGG R04428; MetaNetX MNXR94886

14. Butyryl-[acyl-carrier protein]:malonyl-CoA C-acyltransferase(decarboxylating, oxoacyl- and enoyl-reducing) (rxn05322_c0), EC 1.3.1.9
   H+ + NADH + But-2-enoyl-[acyl-carrier protein] => NAD + Butyryl-ACP  (cytosol)
   Genes: EABAIN_02770 or EABAIN_03965
   KEGG R04429; MetaNetX MNXR108883

15. butyryl-[acyl-carrier protein]:malonyl-[acyl-carrier-protein] C-acyltransferase (decarboxylating) (rxn05346_c0), EC 2.3.1.180
   H+ + Butyryl-ACP + Malonyl-acyl-carrierprotein- => CO2 + 3-Oxohexanoyl-[acp] + ACP  (cytosol)
   Genes: EABAIN_03965 or EABAIN_04180 or EABAIN_04200
   KEGG R04952; MetaNetX MNXR109245

16. 3-hydroxyacyl-[acyl-carrier-protein] dehydratase (n-C4:0) (rxn07981_c0), EC 4.2.1.59, 4.2.1.58, 4.2.1.60, 4.2.1.61
   (R)-3-Hydroxyacyl-[acyl-carrier protein] <=> H2O + But-2-enoyl-[acyl-carrier protein]  (cytosol)
   Genes: EABAIN_02765 or EABAIN_04210

17. (3R)-3-Hydroxybutanoyl-[acyl-carrier-protein] hydro-lyase (rxn05330_c0), EC 4.2.1.59, 4.2.1.58, 4.2.1.60, 4.2.1.61
   D-3-Hydroxyhexanoyl-[acp] <=> H2O + (2E)-Hexenoyl-[acp]  (cytosol)
   Genes: EABAIN_02765 or EABAIN_03965 or EABAIN_04210
   KEGG R04954; MetaNetX MNXR94887

18. Hexanoyl-[acyl-carrier protein]:malonyl-CoA C-acyltransferase(decarboxylating, oxoacyl- and enoyl-reducing) (rxn05326_c0), EC 1.3.1.9
   H+ + NADH + (2E)-Hexenoyl-[acp] => NAD + Hexanoyl-ACP  (cytosol)
   Genes: EABAIN_02770 or EABAIN_03965
   KEGG R04955; MetaNetX MNXR109246

19. hexanoyl-[acyl-carrier protein]:malonyl-[acyl-carrier-protein] C-acyltransferase (decarboxylating) (rxn05350_c0), EC 2.3.1.180
   H+ + Hexanoyl-ACP + Malonyl-acyl-carrierprotein- => CO2 + 3-oxooctanoyl-acp + ACP  (cytosol)
   Genes: EABAIN_03965 or EABAIN_04180 or EABAIN_04200
   KEGG R04957; MetaNetX MNXR109248

20. (3R)-3-Hydroxypalmitoyl-[acyl-carrier-protein] hydro-lyase (rxn05332_c0), EC 4.2.1.59, 4.2.1.58, 4.2.1.60, 4.2.1.61
   R-3-hydroxypalmitoyl-acyl-carrierprotein- <=> H2O + (2E)-Hexadecenoyl-[acp]  (cytosol)
   Genes: EABAIN_02765 or EABAIN_03965 or EABAIN_04210
   KEGG R04544; MetaNetX MNXR94881

21. Hexadecanoyl-[acyl-carrier protein]:malonyl-CoA C-acyltransferase(decarboxylating, oxoacyl- and enoyl-reducing) (rxn05328_c0), EC 1.3.1.9
   H+ + NADH + (2E)-Hexadecenoyl-[acp] => NAD + hexadecanoyl-acp  (cytosol)
   Genes: EABAIN_02770 or EABAIN_03965
   KEGG R04969; MetaNetX MNXR109258

22. trans hexadecenoyl-[acp] reductase (rxn08392_c0), EC 1.3.1.9
   H+ + NADH + (2E)-Hexadecenoyl-[acp] => NAD + Palmitoyl-ACP  (cytosol)
   Genes: EABAIN_02770

23. 3-oxoacyl-[acyl-carrier-protein] synthase (n-C18:0) (rxn08001_c0), EC 2.3.1.179, 2.3.1.41
   H+ + Malonyl-acyl-carrierprotein- + Palmitoyl-ACP => CO2 + ACP + 3-Oxooctadecanoyl-[acyl-carrier protein]  (cytosol)
   Genes: EABAIN_04200

24. (3R)-3-Hydroxybutanoyl-[acyl-carrier-protein] hydro-lyase (rxn05333_c0), EC 4.2.1.59, 4.2.1.58, 4.2.1.60, 4.2.1.61
   (R)-3-Hydroxydecanoyl-[acyl-carrier protein] <=> H2O + (2E)-Decenoyl-[acp]  (cytosol)
   Genes: EABAIN_02765 or EABAIN_03965 or EABAIN_04210
   KEGG R04535; MetaNetX MNXR94876

25. Decanoyl-[acyl-carrier protein]:malonyl-CoA C-acyltransferase(decarboxylating, oxoacyl- and enoyl-reducing) (rxn05327_c0), EC 1.3.1.9
   H+ + NADH + (2E)-Decenoyl-[acp] => NAD + Decanoyl-ACP  (cytosol)
   Genes: EABAIN_02770 or EABAIN_03965
   KEGG R04961; MetaNetX MNXR109252

26. Decanoyl-[acyl-carrier protein]:malonyl-[acyl-carrier-protein] C-acyltransferase (decarboxylating) (rxn05348_c0), EC 2.3.1.180
   H+ + Decanoyl-ACP + Malonyl-acyl-carrierprotein- => CO2 + 3-oxododecanoyl-acp + ACP  (cytosol)
   Genes: EABAIN_03965 or EABAIN_04180 or EABAIN_04200
   KEGG R04963; MetaNetX MNXR109254

27. fatty-acyl-ACP hydrolase (rxn08433_c0), EC 3.1.2.14
   H2O + Decanoyl-ACP => H+ + ACP + Decanoate  (cytosol)
   KEGG R08158; MetaNetX MNXR111735

28. fatty-acid--CoA ligase (decanoate), peroxisomal (rxn09453_c0), EC 6.2.1.2, 6.2.1.3
   ATP + CoA + Decanoate => PPi + H+ + AMP + Decanoyl-CoA  (cytosol)
   Genes: EABAIN_03965
   MetaNetX MNXR118203

29. (3R)-3-Hydroxybutanoyl-[acyl-carrier-protein] hydro-lyase (rxn05334_c0), EC 4.2.1.59, 4.2.1.58, 4.2.1.60, 4.2.1.61
   (R)-3-Hydroxyoctanoyl-[acyl-carrier protein] => H2O + (2E)-Octenoyl-[acp]  (cytosol)
   Genes: EABAIN_02765 or EABAIN_03965 or EABAIN_04210
   KEGG R04537; MetaNetX MNXR94888

30. Octanoyl-[acyl-carrier protein]:malonyl-CoA C-acyltransferase(decarboxylating, oxoacyl- and enoyl-reducing) (rxn05325_c0), EC 1.3.1.9
   H+ + NADH + (2E)-Octenoyl-[acp] => NAD + Octanoyl-ACP  (cytosol)
   Genes: EABAIN_02770 or EABAIN_03965
   KEGG R04958; MetaNetX MNXR109249

31. Octanoyl-[acyl-carrier protein]:malonyl-[acyl-carrier-protein] C-acyltransferase (decarboxylating) (rxn05343_c0), EC 2.3.1.180
   H+ + Octanoyl-ACP + Malonyl-acyl-carrierprotein- => CO2 + 3-oxodecanoyl-acp + ACP  (cytosol)
   Genes: EABAIN_03965 or EABAIN_04180 or EABAIN_04200
   KEGG R04960; MetaNetX MNXR109251

32. fatty-acyl-ACP hydrolase (rxn08438_c0), EC 3.1.2.14
   H2O + Octanoyl-ACP => H+ + ACP + octanoate  (cytosol)
   KEGG R08157; MetaNetX MNXR111734

33. octanoyl-CoA ligase (rxn09444_c0), EC 6.2.1.2, 6.2.1.3
   ATP + CoA + octanoate => PPi + H+ + AMP + Octanoyl-CoA  (cytosol)
   Genes: EABAIN_03965
   MetaNetX MNXR99205

34. (3R)-3-Hydroxypalmitoyl-[acyl-carrier-protein] hydro-lyase (rxn05335_c0), EC 4.2.1.59, 4.2.1.58, 4.2.1.60, 4.2.1.61
   HMA <=> H2O + (2E)-Tetradecenoyl-[acp]  (cytosol)
   Genes: EABAIN_02765 or EABAIN_03965 or EABAIN_04210
   KEGG R04568; MetaNetX MNXR94879

35. Tetradecanoyl-[acyl-carrier protein]:malonyl-CoA C-acyltransferase(decarboxylating, oxoacyl- and enoyl-reducing) (rxn05323_c0), EC 1.3.1.9
   H+ + NADH + (2E)-Tetradecenoyl-[acp] => NAD + Myristoyl-ACP  (cytosol)
   Genes: EABAIN_02770 or EABAIN_03965
   KEGG R04966; MetaNetX MNXR109255

36. Tetradecanoyl-[acyl-carrier protein]:malonyl-[acyl-carrier-protein] C-acyltransferase (decarboxylating) (rxn05344_c0), EC 2.3.1.180
   H+ + Myristoyl-ACP + Malonyl-acyl-carrierprotein- => CO2 + 3-oxohexadecanoyl-acp + ACP  (cytosol)
   Genes: EABAIN_03965 or EABAIN_04180 or EABAIN_04200
   KEGG R04968; MetaNetX MNXR109257

37. fatty-acyl-ACP hydrolase (rxn08434_c0), EC 3.1.2.14
   H2O + Myristoyl-ACP => H+ + ACP + Myristic acid  (cytosol)
   KEGG R08159; MetaNetX MNXR111736

38. acyl-coenzyme A ligase (rxn05736_c0), EC 6.2.1.2, 6.2.1.3
   ATP + CoA + Myristic acid => PPi + H+ + AMP + Myristoyl-CoA  (cytosol)
   Genes: EABAIN_03965

39. acyl-[acyl-carrier-protein]:NAD+ oxidoreductase (rxn05994_c0), EC 1.3.1.9
   H+ + NADH + trans-2,3-Dehydroacyl-[acyl-carrier protein] => NAD + Acyl-[acyl-carrier protein]  (cytosol)
   Genes: EABAIN_02770
   KEGG R01403; MetaNetX MNXR106970

40. (3R)-3-Hydroxypalmitoyl-[acyl-carrier protein] hydro-lyase (rxn06698_c0), EC 4.2.1.59, 4.2.1.58, 4.2.1.60, 4.2.1.61
   R-3-hydroxypalmitoyl-acyl-carrierprotein- <=> H2O + 2-Hexadecenoyl-[acyl-carrier protein]  (cytosol)
   Genes: EABAIN_02765 or EABAIN_04210

41. rxn07579 (rxn07579_c0), EC 1.3.1.9
   H+ + NADH + (2E)-Octadecenoyl-[acp] => NAD + Stearoyl-[acyl-carrier protein]  (cytosol)
   Genes: EABAIN_02770
   KEGG R07765; MetaNetX MNXR111353

42. RXN-9548 (rxn34724_c0), EC 3.1.2.14
   H2O + Stearoyl-[acyl-carrier protein] => H+ + ACP + ocdca  (cytosol)

43. acyl-coenzyme A ligase (rxn09449_c0), EC 6.2.1.2, 6.2.1.3
   ATP + CoA + ocdca => PPi + H+ + AMP + strcoa  (cytosol)
   Genes: EABAIN_03965
   MetaNetX MNXR99164

44. 3-hydroxyacyl-[acyl-carrier-protein] dehydratase (n-C12:1) (rxn07976_c0), EC 4.2.1.59, 4.2.1.58, 4.2.1.60, 4.2.1.61
   (R)-3-hydroxy-cis-dodec-5-enoyl-[acyl-carrier protein] => H2O + trans-3-cis-5-dodecenoyl-[acyl-carrier protein]  (cytosol)
   Genes: EABAIN_02765 or EABAIN_04210

45. enoyl-[acyl-carrier-protein] reductase (NADH) (n-C12:1) (rxn08386_c0), EC 1.3.1.9
   H+ + NADH + trans-3-cis-5-dodecenoyl-[acyl-carrier protein] <=> NAD + cis-dodec-5-enoyl-[acyl-carrier protein]  (cytosol)
   Genes: EABAIN_02770

46. 3-oxoacyl-[acyl-carrier-protein] synthase (n-C14:1) (rxn07998_c0), EC 2.3.1.179, 2.3.1.41
   H+ + Malonyl-acyl-carrierprotein- + cis-dodec-5-enoyl-[acyl-carrier protein] => CO2 + ACP + 3-oxo-cis-myristol-7-eoyl-[acyl-carrier protein]  (cytosol)
   Genes: EABAIN_04200

47. 3-hydroxyacyl-[acyl-carrier-protein] dehydratase (n-C14:1) (rxn07977_c0), EC 4.2.1.59, 4.2.1.58, 4.2.1.60, 4.2.1.61
   (R)-3-hydroxy-cis-myristol-7-eoyl-[acyl-carrier protein] => H2O + trans-3-cis-7-myristoleoyl-[acyl-carrier protein]  (cytosol)
   Genes: EABAIN_02765 or EABAIN_04210

48. enoyl-[acyl-carrier-protein] reductase (NADH) (n-C14:1) (rxn08390_c0), EC 1.3.1.9
   H+ + NADH + trans-3-cis-7-myristoleoyl-[acyl-carrier protein] <=> NAD + Tetradecenoyl-ACP  (cytosol)
   Genes: EABAIN_02770

49. 3-oxoacyl-[acyl-carrier-protein] synthase (n-C16:1) (rxn08000_c0), EC 2.3.1.179, 2.3.1.41
   H+ + Malonyl-acyl-carrierprotein- + Tetradecenoyl-ACP => CO2 + ACP + 3-oxo-cis-palm-9-eoyl-[acyl-carrier protein]  (cytosol)
   Genes: EABAIN_04200

50. 3-hydroxyacyl-[acyl-carrier-protein] dehydratase (n-C16:1) (rxn07978_c0), EC 4.2.1.59, 4.2.1.58, 4.2.1.60, 4.2.1.61
   (R)-3-hydroxy-cis-palm-9-eoyl-[acyl-carrier protein] => H2O + trans-3-cis-9-palmitoleoyl-[acyl-carrier protein]  (cytosol)
   Genes: EABAIN_02765 or EABAIN_04210

51. enoyl-[acyl-carrier-protein] reductase (NADH) (n-C16:1) (rxn08394_c0), EC 1.3.1.9
   H+ + NADH + trans-3-cis-9-palmitoleoyl-[acyl-carrier protein] <=> NAD + Hexadecenoyl-ACP  (cytosol)
   Genes: EABAIN_02770

52. 3-oxoacyl-[acyl-carrier-protein] synthase (n-C18:1) (rxn08002_c0), EC 2.3.1.179, 2.3.1.41
   H+ + Malonyl-acyl-carrierprotein- + Hexadecenoyl-ACP => CO2 + ACP + 3-oxo-cis-vacc-11-enoyl-[acyl-carrier protein]  (cytosol)
   Genes: EABAIN_04200

53. 3-hydroxyacyl-[acyl-carrier-protein] dehydratase (n-C18:0) (rxn07979_c0), EC 4.2.1.59, 4.2.1.58, 4.2.1.60, 4.2.1.61
   R-3-Hydroxyoctadecanoyl-acyl-carrierprotein- => H2O + trans-octadec-2-enoyl-[acyl-carrier protein]  (cytosol)
   Genes: EABAIN_02765 or EABAIN_04210
   KEGG R07764; MetaNetX MNXR94883

54. 3-hydroxyacyl-[acyl-carrier-protein] dehydratase (n-C18:1) (rxn07980_c0), EC 4.2.1.59, 4.2.1.58, 4.2.1.60, 4.2.1.61
   (R)-3-hydroxy-cis-vacc-11-enoyl-[acyl-carrier protein] => H2O + trans-3-cis-11-vacceoyl-[acyl-carrier protein]  (cytosol)
   Genes: EABAIN_02765 or EABAIN_04210

55. enoyl-[acyl-carrier-protein] reductase (NADH) (n-C18:1) (rxn08398_c0), EC 1.3.1.9
   H+ + NADH + trans-3-cis-11-vacceoyl-[acyl-carrier protein] <=> NAD + Octadecenoyl-ACP  (cytosol)
   Genes: EABAIN_02770

56. 3-oxoacyl-[acyl-carrier-protein] synthase (n-C12:1) (rxn07997_c0), EC 2.3.1.179, 2.3.1.41
   H+ + Malonyl-acyl-carrierprotein- + cis-dec-3-enoyl-[acyl-carrier protein] => CO2 + ACP + 3-oxo-cis-dodec-5-enoyl-[acyl-carrier protein]  (cytosol)
   Genes: EABAIN_04200

57. fatty-acid-CoA ligase (decanoate transport via vectoral Co-A coupling) (rxn08448_c0), EC 6.2.1.2, 6.2.1.3
   ATP [cytosol] + CoA [cytosol] + H+ [extracellular space] + Decanoate [extracellular space] => PPi [cytosol] + 2 H+ [cytosol] + AMP [cytosol] + Decanoyl-CoA [cytosol]
   Genes: EABAIN_03965

58. fatty-acid-CoA ligase (dodecanoate transport via vectoral Co-A coupling) (rxn08449_c0), EC 6.2.1.2, 6.2.1.3
   ATP [cytosol] + CoA [cytosol] + H+ [extracellular space] + ddca [extracellular space] => PPi [cytosol] + 2 H+ [cytosol] + AMP [cytosol] + Lauroyl-CoA [cytosol]
   Genes: EABAIN_03965

59. fatty-acid-CoA ligase (tetradecanoate transport via vectoral Co-A coupling) (rxn08450_c0), EC 6.2.1.2, 6.2.1.3
   ATP [cytosol] + CoA [cytosol] + H+ [extracellular space] + Myristic acid [extracellular space] => PPi [cytosol] + 2 H+ [cytosol] + AMP [cytosol] + Myristoyl-CoA [cytosol]
   Genes: EABAIN_03965

60. fatty-acid-CoA ligase (tetradecenoate transport via vectoral Co-A coupling) (rxn08451_c0), EC 6.2.1.2, 6.2.1.3
   ATP [cytosol] + CoA [cytosol] + H+ [extracellular space] + tetradecenoate [extracellular space] => PPi [cytosol] + H+ [cytosol] + AMP [cytosol] + Tetradecenoyl-CoA [cytosol]
   Genes: EABAIN_03965

61. fatty-acid-CoA ligase (hexadecanoate transport via vectoral Co-A coupling) (rxn08452_c0), EC 6.2.1.2, 6.2.1.3
   ATP [cytosol] + CoA [cytosol] + H+ [extracellular space] + Palmitate [extracellular space] => PPi [cytosol] + 2 H+ [cytosol] + AMP [cytosol] + Palmitoyl-CoA [cytosol]
   Genes: EABAIN_03965

62. fatty-acid-CoA ligase (hexadecenoate transport via vectoral Co-A coupling) (rxn08453_c0), EC 6.2.1.2, 6.2.1.3
   ATP [cytosol] + CoA [cytosol] + H+ [extracellular space] + hexadecenoate [extracellular space] => PPi [cytosol] + H+ [cytosol] + AMP [cytosol] + Hexadecenoyl-CoA [cytosol]
   Genes: EABAIN_03965

63. fatty-acid-CoA ligase (octadecanoate transport via vectoral Co-A coupling) (rxn08454_c0), EC 6.2.1.2, 6.2.1.3
   ATP [cytosol] + CoA [cytosol] + H+ [extracellular space] + ocdca [extracellular space] => PPi [cytosol] + 2 H+ [cytosol] + AMP [cytosol] + strcoa [cytosol]
   Genes: EABAIN_03965

64. fatty-acid-CoA ligase (octadecenoate transport via vectoral Co-A coupling) (rxn08455_c0), EC 6.2.1.2, 6.2.1.3
   ATP [cytosol] + CoA [cytosol] + H+ [extracellular space] + octadecenoate [extracellular space] => PPi [cytosol] + H+ [cytosol] + AMP [cytosol] + Octadecenoyl-CoA [cytosol]
   Genes: EABAIN_03965

65. fatty-acid-CoA ligase (hexanoate transport via vectoral Co-A coupling) (rxn08456_c0), EC 6.2.1.2, 6.2.1.3
   ATP [cytosol] + CoA [cytosol] + H+ [extracellular space] + Hexanoate [extracellular space] => PPi [cytosol] + 2 H+ [cytosol] + AMP [cytosol] + Hexanoyl-CoA [cytosol]
   Genes: EABAIN_03965

66. fatty-acid-CoA ligase (octanoate transport via vectoral Co-A coupling) (rxn08457_c0), EC 6.2.1.2, 6.2.1.3
   ATP [cytosol] + CoA [cytosol] + H+ [extracellular space] + octanoate [extracellular space] => PPi [cytosol] + 2 H+ [cytosol] + AMP [cytosol] + Octanoyl-CoA [cytosol]
   Genes: EABAIN_03965

67. fatty-acid--CoA ligase (octadecynoate) (rxn09447_c0), EC 6.2.1.2, 6.2.1.3
   ATP + CoA + octadecynoate => PPi + AMP + Octadecynoyl-CoA  (cytosol)
   Genes: EABAIN_03965

68. fatty-acyl-ACP hydrolase (rxn09456_c0), EC 3.1.2.14
   H2O + Octadecanoyl-ACP => H+ + ACP + ocdca  (cytosol)

69. fatty-acid--CoA ligase (Iso-C16:1) (rxn10019_c0), EC 6.2.1.2, 6.2.1.3
   ATP + CoA + Fatty acid (Iso-C16:1) <=> PPi + H+ + AMP + Iso-C16:1 CoA  (cytosol)
   Genes: EABAIN_03965

70. fatty-acid--CoA ligase (anteiso-C17:1) (rxn10020_c0), EC 6.2.1.2, 6.2.1.3
   ATP + CoA + Fatty acid (Anteiso-C17:1) <=> PPi + H+ + AMP + Anteiso-C17:1 CoA  (cytosol)
   Genes: EABAIN_03965

71. fatty-acid--CoA ligase (Iso-C17:1) (rxn10021_c0), EC 6.2.1.2, 6.2.1.3
   ATP + CoA + Fatty acid (Iso-C17:1) <=> PPi + H+ + AMP + Iso-C17:1 CoA  (cytosol)
   Genes: EABAIN_03965

72. fatty-acid--CoA ligase (Iso-C14:0) (rxn10404_c0), EC 6.2.1.2, 6.2.1.3
   ATP + CoA + fa1 => PPi + AMP + Iso-C14:0 CoA  (cytosol)
   Genes: EABAIN_03965

73. fatty-acid--CoA ligase (anteiso-C15:0) (rxn10405_c0), EC 6.2.1.2, 6.2.1.3
   ATP + CoA + fa4 => PPi + AMP + Anteiso-C15:0 CoA  (cytosol)
   Genes: EABAIN_03965

74. fatty-acid--CoA ligase (Iso-C15:0) (rxn10406_c0), EC 6.2.1.2, 6.2.1.3
   ATP + CoA + fa3 => PPi + AMP + Iso-C15:0 CoA  (cytosol)
   Genes: EABAIN_03965

75. fatty-acid--CoA ligase (Iso-C16:0) (rxn10407_c0), EC 6.2.1.2, 6.2.1.3
   ATP + CoA + fa6 => PPi + AMP + Iso-C16:0 CoA  (cytosol)
   Genes: EABAIN_03965

76. fatty-acid--CoA ligase (Iso-C17:0) (rxn10409_c0), EC 6.2.1.2, 6.2.1.3
   ATP + CoA + fa11 => PPi + AMP + Iso-C17:0 CoA  (cytosol)
   Genes: EABAIN_03965

77. acyl coa transferase (c18:1(c9)) (rxn12282_c0), EC 6.2.1.2, 6.2.1.3
   ATP + CoA + Oleate => PPi + H+ + AMP + cis-octadec-9-enoyl-coa  (cytosol)
   Genes: EABAIN_03965
   MetaNetX MNXR122919

78. b-ketoacyl synthetase (Iso-C14:0) (rxn13667_c0), EC 2.3.1.179, 2.3.1.41
   12 H+ + 8 NADPH + 4 Malonyl-acyl-carrierprotein- + Iso-C6:0 ACP => 4 H2O + 4 CO2 + 8 NADP + 4 ACP + Iso-C14:0 ACP  (cytosol)
   Genes: EABAIN_04200

79. b-ketoacyl synthetase (Iso-C15:0) (rxn13668_c0), EC 2.3.1.179, 2.3.1.41
   12 H+ + 8 NADPH + 4 Malonyl-acyl-carrierprotein- + Iso-C7:0 ACP => 4 H2O + 4 CO2 + 8 NADP + 4 ACP + iso-C15:0 ACP  (cytosol)
   Genes: EABAIN_04200

80. b-ketoacyl synthetase (C15:0) (rxn13669_c0), EC 2.3.1.179, 2.3.1.41
   15 H+ + 10 NADPH + 5 Malonyl-acyl-carrierprotein- + Fatty Acid (n-C5:0 ACP) => 5 H2O + 5 CO2 + 10 NADP + 5 ACP + pentadecanoyl-ACP (n-C15:0ACP)  (cytosol)
   Genes: EABAIN_04200

81. b-ketoacyl synthetase (Iso-C16:0) (rxn13671_c0), EC 2.3.1.179, 2.3.1.41
   15 H+ + 10 NADPH + 5 Malonyl-acyl-carrierprotein- + Iso-C6:0 ACP => 5 H2O + 5 CO2 + 10 NADP + 5 ACP + Iso-C16:0 ACP  (cytosol)
   Genes: EABAIN_04200

82. b-ketoacyl synthetase (C17:0) (rxn13673_c0), EC 2.3.1.179, 2.3.1.41
   18 H+ + 12 NADPH + 6 Malonyl-acyl-carrierprotein- + Fatty Acid (n-C5:0 ACP) => 6 H2O + 6 CO2 + 12 NADP + 6 ACP + heptadecanoyl-ACP (n-C17:0ACP)  (cytosol)
   Genes: EABAIN_04200

83. MALONYL-ACPDECARBOX-RXN (rxn27984_c0), EC 2.3.1.179, 2.3.1.41
   H+ + Malonyl-acyl-carrierprotein- => CO2 + Acetyl-ACP  (cytosol)
   Genes: EABAIN_04200

84. Acyl-[acyl-carrier-protein]:malonyl-[acyl-carrier-protein] C-acyltransferase (decarboxylating) (rxn05347_c0), EC 2.3.1.180
   H+ + Malonyl-acyl-carrierprotein- + Acetyl-ACP => CO2 + Acetoacetyl-ACP + ACP  (cytosol)
   Genes: EABAIN_03965 or EABAIN_04180 or EABAIN_04200
   KEGG R04355; MetaNetX MNXR100912

Genes: EABAIN_03965, EABAIN_02770, EABAIN_02765, EABAIN_04210, EABAIN_04180, EABAIN_04200, EABAIN_04460, EABAIN_04575, EABAIN_13095